AGORA2 Escherichia coli 75: Ascorbate and aldarate metabolism
Organism: Escherichia coli 75
6 reactions and 8 genes.

- L-ascorbate-6-phosphate + H2O → 3-keto-L-gulonate-6-phosphate + H+ in the cytosol. L-ascorbate 6-phosphate lactonase (EC 3.1.1.-), encoded by EC75_RS17780. MetaNetX MNXR68413.
- D-Galactarate → 5-Dehydro-4-deoxy-D-glucarate + H2O in the cytosol. galactarate dehydratase (EC 4.2.1.42), encoded by (EC75_RS13065 or WP_001273752.1) or (EC75_RS16340 or WP_000699390.1). MetaNetX MNXR2498.
- 5-Dehydro-4-deoxy-D-glucarate → 2-Hydroxy-3-oxopropanoate + Pyruvate in the cytosol. 5-dehydro-4-deoxyglucarate aldolase (EC 4.1.2.20), encoded by EC75_RS13055. MetaNetX MNXR2674.
- 2-Hydroxy-3-oxopropanoate + Pyruvate ⇌ 2-Dehydro-3-deoxy-D-glucarate in the cytosol. 2-dehydro-3-deoxyglucarate aldolase (EC 4.1.2.20), encoded by EC75_RS13055. MetaNetX MNXR6097.
- D-glucarate(2-) → 5-Dehydro-4-deoxy-D-glucarate + H2O in the cytosol. glucarate dehydratase (EC 4.2.1.40), encoded by WP_000098257.1 or EC75_RS11350. MetaNetX MNXR2675.
- D-glucarate(2-) → 2-Dehydro-3-deoxy-D-glucarate + H2O in the cytosol. D-glucarate hydro-lyase (EC 4.2.1.40), encoded by WP_000098257.1 or EC75_RS11350. MetaNetX MNXR17798.